Alanine, aspartate and glutamate metabolism in Wolbachia pipientis subsp. Culex pipiens (strain wPip)
Subsystem of Path2Models BMID000000141647, a genome-scale metabolic model of Wolbachia pipientis subsp. Culex pipiens (strain wPip). It holds 19 reactions and 23 genes.
The model assigns no subsystems; reactions are grouped by the KEGG pathway of their KEGG reaction, so a group may be only a fragment of its pathway. Arrows are two-way because the pipeline did not curate directions.

reaction | equation | compartment | EC | gene rule | PMID
5-phosphoribosylamine:diphosphate phospho-alpha-D-ribosyltransferase (glutamate-amidating) | H2O + L-glutamine zwitterion + 5-phosphoribosyl diphosphate <-> diphosphate(3-) + 5-phosphonato-D-ribosylaminium(1-) + L-glutamate | intracellular | 2.4.2.14 | WPa_0918 or MetaCyc_GHSW_937_MONOMER | -
hydrogen-carbonate:L-glutamine amido-ligase (ADP-forming, carbamate-phosphorylating) | H2O + 2 ATP + L-glutamine zwitterion + bicarbonate <-> 2 H(+) + carbamoyl phosphate(2-) + 2 ADP + L-glutamate + phosphate | intracellular | 6.3.5.5 | WPa_0913 or WPa_1163 or MetaCyc_GHSW_932_MONOMER or MetaCyc_GHSW_1195_MONOMER | -
carbamoyl-phosphate:L-aspartate carbamoyltransferase | H(+) + N-carbamoyl-L-aspartate(2-) + phosphate <-> carbamoyl phosphate(2-) + L-aspartate(1-) | intracellular | 2.1.3.2 | WPa_0676 or MetaCyc_GHSW_687_MONOMER | -
IMP:L-aspartate ligase (GDP-forming) | H(+) + IMP(2-) + L-aspartate(1-) + GTP <-> 2 H(+) + GDP(2-) + N(6)-(1,2-dicarboxylatoethyl)-AMP(4-) + phosphate | intracellular | 6.3.4.4 | WPa_0039 or MetaCyc_GHSW_39_MONOMER | -
N6-(1,2-dicarboxyethyl)AMP AMP-lyase (fumarate-forming) | AMP + fumarate(2-) <-> N(6)-(1,2-dicarboxylatoethyl)-AMP(4-) | intracellular | 4.3.2.2 | WPa_0654 or MetaCyc_GHSW_664_MONOMER | -
L-Aspartate:2-oxoglutarate aminotransferase | oxaloacetate + L-glutamate <-> 2-oxoglutarate + L-aspartate(1-) | intracellular | 2.6.1.1 | WPa_0841 or MetaCyc_GHSW_857_MONOMER | -
L-glutamate:NAD+ oxidoreductase (deaminating) | H2O + NAD(+) + L-glutamate <-> H(+) + NADH(2-) + NH4(+) + 2-oxoglutarate | intracellular | 1.4.1.2, 1.4.1.3, 1.4.1.4 | WPa_0356 or WPa_0841 or MetaCyc_GHSW_360_MONOMER | -
L-glutamate:NAD+ oxidoreductase (transaminating) | H(+) + NADH(2-) + 2-oxoglutarate + L-glutamine zwitterion <-> NAD(+) + 2 L-glutamate | intracellular | 1.4.1.14 | WPa_0356 or WPa_0841 | -
L-Glutamate:ammonia ligase (ADP-forming) | H(+) + L-glutamine zwitterion + ADP + phosphate <-> NH4(+) + ATP + L-glutamate | intracellular | 6.3.1.2 | WPa_1387 or MetaCyc_GHSW_1424_MONOMER | -
(S)-1-pyrroline-5-carboxylate:NAD+ oxidoreductase | 2 H2O + (S)-1-pyrroline-5-carboxylate + NAD(+) <-> H(+) + NADH(2-) + L-glutamate | intracellular | 1.5.1.-, 1.5.1.12 | WPa_1090 | -
(S)-1-pyrroline-5-carboxylate:NADP+ oxidoreductase | 2 H2O + (S)-1-pyrroline-5-carboxylate + NADP(+) <-> H(+) + NADPH + L-glutamate | intracellular | 1.5.1.12 | WPa_1090 or MetaCyc_GHSW_1118_MONOMER | -
L-glutamine:D-fructose-6-phosphate isomerase (deaminating) | L-glutamine zwitterion + beta-D-fructofuranose 6-phosphate(2-) <-> 2-ammonio-2-deoxy-D-glucopyranose 6-phosphate(1-) + L-glutamate | intracellular | 2.6.1.16 | WPa_1241 or MetaCyc_GHSW_1275_MONOMER | -
L-Glutamine amidohydrolase | H2O + L-glutamine zwitterion <-> NH4(+) + L-glutamate | intracellular | 1.4.1.13, 1.4.7.1, 3.5.1.2, 3.5.1.38, 4.3.3.6, 6.3.5.4, 6.3.5.5 | WPa_1387 or MetaCyc_GHSW_932_MONOMER or MetaCyc_GHSW_1195_MONOMER | -
L-Glutamate:NADP+ oxidoreductase (transaminating) | H(+) + 2-oxoglutarate + L-glutamine zwitterion + NADPH <-> NADP(+) + 2 L-glutamate | intracellular | 1.4.1.13 | WPa_0356 or WPa_0841 | -
L-Glutamate:NADP+ oxidoreductase (deaminating) | H2O + NADP(+) + L-glutamate <-> H(+) + NH4(+) + 2-oxoglutarate + NADPH | intracellular | 1.4.1.13, 1.4.1.2, 1.4.1.3, 1.4.1.4 | WPa_0356 or WPa_0841 | -
L-Alanine:2-oxoglutarate aminotransferase | pyruvate + L-glutamate <-> 2-oxoglutarate + L-alanine zwitterion | intracellular | 2.6.1.2 | WPa_0841 | -
Carbon-dioxide:ammonia ligase (ADP-forming,carbamate-phosphorylating) | 3 H(+) + carbamoyl phosphate(2-) + 2 ADP + phosphate <-> CO(2) + NH4(+) + H2O + 2 ATP | intracellular | 6.3.4.16 | MetaCyc_GHSW_932_MONOMER or MetaCyc_GHSW_1195_MONOMER | -
L-Citrulline:L-aspartate ligase (AMP-forming) | H(+) + diphosphate(3-) + AMP + (N(omega)-L-arginino)succinate(1-) <-> L-citrulline zwitterion + ATP + L-aspartate(1-) | intracellular | 6.3.4.5 | - | -
2-(Nomega-L-arginino)succinate arginine-lyase (fumarate-forming) | L-argininium(1+) + fumarate(2-) <-> (N(omega)-L-arginino)succinate(1-) | intracellular | 4.3.2.1 | MetaCyc_GHSW_218_MONOMER | -

Genes: WPa_0918, MetaCyc_GHSW_937_MONOMER, WPa_0654, MetaCyc_GHSW_664_MONOMER, WPa_0039, MetaCyc_GHSW_39_MONOMER, WPa_0913, WPa_1163, MetaCyc_GHSW_932_MONOMER, MetaCyc_GHSW_1195_MONOMER, WPa_0676, MetaCyc_GHSW_687_MONOMER, WPa_0841, MetaCyc_GHSW_857_MONOMER, WPa_0356, MetaCyc_GHSW_360_MONOMER, WPa_1387, MetaCyc_GHSW_1424_MONOMER, WPa_1090, MetaCyc_GHSW_1118_MONOMER, WPa_1241, MetaCyc_GHSW_1275_MONOMER, MetaCyc_GHSW_218_MONOMER